Cardiolipin Biosynthesis CL(a-13:0/i-14:0/a-25:0/i-16:0)[rac] (SMP0389186)

Organism: Homo sapiens
Category: Metabolite Pathway / Metabolic

Summary:
Cardiolipin (CL) is an important component of the inner mitochondrial membrane where it constitutes about 20% of the total lipid composition. It is essential for the optimal function of numerous enzymes that are involved in mitochondrial energy metabolism (Wikipedia). Cardiolipin biosynthesis occurs mainly in the mitochondria, but there also exists an alternative synthesis route for CDP-diacylglycerol that takes place in the endoplasmic reticulum. This second route may supplement this pathway. All membrane-localized enzymes are coloured dark green in the image. First, dihydroxyacetone phosphate (or glycerone phosphate) from glycolysis is used by the cytosolic enzyme glycerol-3-phosphate dehydrogenase [NAD(+)] to synthesize sn-glycerol 3-phosphate. Second, the mitochondrial outer membrane enzyme glycerol-3-phosphate acyltransferase esterifies an acyl-group to the sn-1 position of sn-glycerol 3-phosphate to form 1-acyl-sn-glycerol 3-phosphate (lysophosphatidic acid or LPA). Third, the enzyme 1-acyl-sn-glycerol-3-phosphate acyltransferase converts LPA into phosphatidic acid (PA or 1,2-diacyl-sn-glycerol 3-phosphate) by esterifying an acyl-group to the sn-2 position of the glycerol backbone. PA is then transferred to the inner mitochondrial membrane to continue cardiolipin synthesis. Fourth, magnesium-dependent phosphatidate cytidylyltransferase catalyzes the conversion of PA into CDP-diacylglycerol. Fifth, CDP-diacylglycerol--glycerol-3-phosphate 3-phosphatidyltransferase synthesizes phosphatidylglycerophosphate (PGP). Sixth, phosphatidylglycerophosphatase and protein-tyrosine phosphatase dephosphorylates PGP to form phosphatidylglycerol (PG). Last, cardiolipin synthase catalyzes the synthesis of cardiolipin by transferring a phosphatidyl group from a second CDP-diacylglycerol to PG. It requires a divalent metal cation cofactor.

Reactions among these elements:
1. Dihydroxyacetone phosphate + NADH => Glycerol 3-phosphate + NAD; enzyme: Glycerol-3-phosphate dehydrogenase [NAD(+)], cytoplasmic (GPD1)
2. Anteisotridecanoyl-CoA + Glycerol 3-phosphate => Coenzyme A + LysoPA(a-13:0/0:0); enzyme: Glycerol-3-phosphate acyltransferase (GPAM)
3. LysoPA(a-13:0/0:0) + Isotetradecanoyl-CoA => PA(a-13:0/i-14:0) + Coenzyme A; enzyme: 1-Acyl-sn-glycerol-3-phosphate acyltransferase epsilon (AGPAT5)
4. Cytidine triphosphate + PA(a-13:0/i-14:0) => Pyrophosphate + CDP-DG(a-13:0/i-14:0); enzyme: Phosphatidate cytidylyltransferase 2 (CDS2)
5. CDP-DG(a-13:0/i-14:0) + Glycerol 3-phosphate => PGP(a-13:0/i-14:0) + Cytidine monophosphate; enzyme: CDP-diacylglycerol--glycerol-3-phosphate 3-phosphatidyltransferase, mitochondrial (PGS1)

Proteins:
Glycerol-3-phosphate dehydrogenase [NAD(+)], cytoplasmic (GPD1, P21695); 1-Acyl-sn-glycerol-3-phosphate acyltransferase epsilon (AGPAT5, Q9NUQ2); Phosphatidate cytidylyltransferase 2 (CDS2, O95674); CDP-diacylglycerol--glycerol-3-phosphate 3-phosphatidyltransferase, mitochondrial (PGS1, Q32NB8); Phosphatidylglycerophosphatase and protein-tyrosine phosphatase 1 (PTPMT1, Q8WUK0); Cardiolipin synthase (CRLS1, Q9UJA2); Glycerol-3-phosphate acyltransferase

Genes in the diagram:
GPAM

Metabolites:
Anteisotridecanoyl-CoA; CDP-DG(a-13:0/i-14:0); CDP-DG(a-25:0/i-16:0); Coenzyme A; Cytidine monophosphate; Cytidine triphosphate; Dihydroxyacetone phosphate; Glycerol 3-phosphate; Hydrogen Ion; Isotetradecanoyl-CoA; LysoPA(a-13:0/0:0); NAD; NADH; PA(a-13:0/i-14:0); PG(16:0/16:0); PGP(a-13:0/i-14:0); Phosphate; Pyrophosphate; Water

References:
PMID 16678169, PMID 21173190, PMID 22409430, PMID 16460752, PMID 24549054, PMID 7772607, PMID 14702039, PMID 17974005